A KEGG organism pathway
Organism: Flavobacteriaceae bacterium UJ101 (Prokaryotes > Bacteria > Bacteroidota > unclassified Flavobacteriaceae)
Genes are placed on KEGG's reference pathway by orthology. The organism may not use every step.

Genes
  UJ101_00890: hypothetical protein [K12340]
  UJ101_01771: hypothetical protein [K12340]
  UJ101_02645: hypothetical protein [K12340]
  UJ101_00810: protein translocase subunit SecD [K12257]
  UJ101_00983: hypothetical protein [K03075]
  UJ101_01577: protein translocase subunit SecY [K03076]
  UJ101_01027: immunogenic membrane protein YajC [K03210]
  UJ101_02355: membrane protein insertase YidC [K03217]
  UJ101_00088: protein translocase subunit SecA [K03070; EC 7.4.2.8]
  UJ101_00868: signal recognition particle receptor FtsY [K03110]
  UJ101_01885: signal recognition particle protein [K03106; EC 3.6.5.4]
  UJ101_00767: sec-independent protein translocase protein TatA [K03116]
  UJ101_00811: sec-independent protein translocase protein TatA [K03116]
  UJ101_00007: sec-independent protein translocase protein TatC [K03118]

The pathway described above: Bacterial secretion system - Flavobacteriaceae bacterium UJ101
KEGG pathway fbu03070
Class: Environmental Information Processing > Membrane transport
